NP_bin_60_pep (JianfengLiu1/Biohydrogen_GEMs_iMeta), a genome-scale metabolic model of an organism or community that the file does not name: subsystems with one or two reactions
The model file names no subsystems; reactions are grouped by the subsystem or pathway that their identifiers have in BiGG, VMH, KEGG or MetaCyc, so a group may be only a fragment of its pathway.

1. R Propane 1 2 diol dehydratase
   (R)-Propane-1,2-diol → H2O + Propanal  (cytosol)
Subsystem: 1 2 Propanediol Catabolism

1. 1,3-propanediol dehydrogenase
   H+ + L-Lactaldehyde + NADPH ⇌ 1,3-Propanediol + NADP+  (cytosol)
   Genes: NP_bin_60_GM000103
Subsystem: Alternate Carbon

1. 2-dehydropantoate formaldehyde-lyase (3-methyl-2-oxobutanoate-forming), EC 2.1.2.11, 4.1.2.12
   2-Dehydropantoate ⇌ 3-Methyl-2-oxobutanoate + Formaldehyde  (cytosol)
   Genes: NP_bin_60_GM000293
Subsystem: Pantothenate and CoA biosynthesis

1. 3 Hydroxyacyl ACPCoA Transacylase
   (R)-3-Hydroxyoctanoyl-[acyl-carrier protein] + CoA ⇌ Acyl carrier protein + (R)-Hydroxyoctanoyl-CoA  (cytosol)
2. 3 hydroxyacyl Coa dehydratase   3R  3 hydroxyoctanoyl CoA
   (R)-Hydroxyoctanoyl-CoA ⇌ H2O + Trans-Oct-2-enoyl-CoA  (cytosol)
Subsystem: PHAs Metabolism

1. A4PA
   4-Aminobutanoate + Pyruvate → L-Alanine + Succinic semialdehyde  (cytosol)
Subsystem: Alanine, aspartate and glutamate metabolism

1. N acetylglucosamine 6 phosphate synthase, EC 2.3.1.4
   D-Glucosamine 6-phosphate + Acetyl-CoA → N-Acetyl-D-glucosamine 6-phosphate + CoA + H+  (cytosol)
2. Phosphoacetylglucosamine mutase, EC 5.4.2.3
   N-Acetyl-D-glucosamine 6-phosphate ⇌ N-Acetyl-D-glucosamine 1-phosphate  (cytosol)
Subsystem: Aminosugars metabolism

1. Deoxycytidine kinase, EC 2.7.1.145, 2.7.1.213, 2.7.1.74
   ATP + Deoxycytidine → ADP + DCMP + H+  (cytosol)
   Genes: NP_bin_60_GM000186
2. Deoxyinosine kinase
   ATP + Deoxyinosine → ADP + DIMP C10H12N4O7P + H+  (cytosol)
   Genes: NP_bin_60_GM000794
Subsystem: Nucleotides and nucleic acids

1. Adenylate kinase (d form)
   DAMP + DATP ⇌ 2 DADP  (cytosol)
   Genes: NP_bin_60_GM000217
2. Sulfate adenylyltransferase, EC 2.7.7.4
   ATP + H+ + Sulfate → Adenosine 5'-phosphosulfate + Diphosphate  (cytosol)
   Genes: NP_bin_60_GM000874 or (NP_bin_60_GM000874 and NP_bin_60_GM000896)
Subsystem: Nucleotides

1. Agmatine transport via ABC system  periplasm
   Agmatine [periplasm] + ATP [cytosol] + H2O [cytosol] → ADP [cytosol] + Agmatine [cytosol] + H+ [cytosol] + Phosphate [cytosol]
Subsystem: Transport, ABC system

1. 4 amino 5 hydroxymethyl 2 methylpyrimidine synthetase
   5-amino-1-(5-phospho-D-ribosyl)imidazole + H2O → 4-Amino-5-hydroxymethyl-2-methylpyrimidine + Glycolaldehyde + 0.5 O2 + Phosphate  (cytosol)
   Genes: NP_bin_60_GM001577
2. Biotin synthase, EC 2.8.1.6
   Dethiobiotin + 2 Sulfur → Biotin + Hydrogen sulfide  (cytosol)
Subsystem: Coenzymes and prosthetic groups

1. Phosphoribosylaminoimidazole carboxylase, EC 4.1.1.21
   5-amino-1-(5-phospho-D-ribosyl)imidazole + CO2 ⇌ 5-amino-1-(5-phospho-D-ribosyl)imidazole-4-carboxylate + H+  (cytosol)
   Genes: NP_bin_60_GM000408 or NP_bin_60_GM001297
Subsystem: IMP Biosynthesis

1. Methylglyoxal synthase, EC 4.2.3.3
   Dihydroxyacetone phosphate → Methylglyoxal + Phosphate  (cytosol)
   Genes: none (spontaneous)
2. Aldose reductase (methylglyoxal), EC 1.1.1.-
   H+ + Methylglyoxal + NADPH → Acetol cytosol + NADP+  (cytosol)
   Genes: NP_bin_60_GM000710
Subsystem: Methylglyoxal Metabolism

1. Adenosine 5'-phosphosulfate reductase;, EC 1.8.4.10
   Adenosine 5'-phosphosulfate + Reduced thioredoxin → AMP + 2 H+ + Sulfite + Oxidized thioredoxin  (cytosol)
   Genes: NP_bin_60_GM002001
Subsystem: Sulfur metabolism

1. L-arginine transport via ABC system, EC 3.6.3.21
   L-Arginine [extracellular space] + ATP [cytosol] + H2O [cytosol] → ADP [cytosol] + L-Arginine [cytosol] + H+ [cytosol] + Phosphate [cytosol]
2. NAabc
   ATP [cytosol] + H2O [cytosol] + Sodium [extracellular space] → ADP [cytosol] + H+ [cytosol] + Sodium [cytosol] + Phosphate [cytosol]
   Genes: NP_bin_60_GM000458
Subsystem: ATP-driven transport

1. L-aspartate oxidase, EC 1.4.1.21
   L-Aspartate + NAD+ → 2 H+ + Iminoaspartate + NADH  (cytosol)
   Genes: NP_bin_60_GM000209
Subsystem: Nicotinate and nicotinamide metabolism

1. Choline dehydrogenase  FAD dependent, EC 1.1.99.1
   Choline + FAD → Betaine aldehyde + FADH2  (cytosol)
Subsystem: Other function

1. MNXR26399
   Carbon monoxide + 2 Oxidized ferredoxin + H2O ⇌ CO2 + 2 Reduced ferredoxin + 2 H+  (cytosol)
Subsystem: Carbon metabolism

1. DH23t
   2,3-Dihydroxybenzoate [cytosol] + H+ [cytosol] → 2,3-dihydroxybenzoate [extracellular space]
2. IBUTt
   Isobutyric acid [cytosol] → Isobutyric acid [extracellular space]
Subsystem: Transport of unknown mechanism

1. Decaprenyl synthase, EC 2.5.1.91
   Farnesyl diphosphate + 7 Isopentenyl diphosphate → All trans Decaprenyl diphosphate + 7 Diphosphate  (cytosol)
   Genes: NP_bin_60_GM001990
2. Undecaprenyl-diphosphate synthase
   All trans Decaprenyl diphosphate + Isopentenyl diphosphate + H+ → Diphosphate + Undecaprenyl diphosphate  (cytosol)
   Genes: NP_bin_60_GM001990
Subsystem: Polyprenyl Metabolism

1. Menaquinone:FAD oxidoreductase
   FADH2 + Menaquinone 8 → FAD + Menaquinol 8  (cytosol)
   Genes: NP_bin_60_GM001659 or NP_bin_60_GM001840 or (NP_bin_60_GM001658 and NP_bin_60_GM001840)
2. Ferredoxin NADPH linked hydrogenase
   Ferredoxin (oxidized form 4:2) + 2 Hydrogen + NADP+ ⇌ Ferredoxin (reduced form 4:2) + 3 H+ + NADPH  (cytosol)
Subsystem: Energy Metabolism

1. Ferripyoverdine complex formation  P putida KT2440 specific
   Iron (Fe3+) + Pyoverdine P putida specific ⇌ Ferrypyoverdine P putida KT2440 specific  (extracellular space)
   Genes: none (spontaneous)
Subsystem: Iron uptake and metabolism

1. Ferredoxin---NADP+ reductase, EC 1.18.1.2
   2 Reduced ferredoxin + H+ + NADP+ ⇌ 2 Oxidized ferredoxin + NADPH  (cytosol)
   Genes: NP_bin_60_GM000339
2. Mehler reaction, EC 1.6.3.2
   H+ + NADPH + 0.5 O2 → H2O + NADP+  (cytosol)
   Genes: NP_bin_60_GM000266
Subsystem: Photosynthesis

1. FNRR3
   Oxidized ferredoxin + Hydrogen → Reduced ferredoxin + 2 H+  (cytosol)
   Genes: NP_bin_60_GM001681 or NP_bin_60_GM001686 Closed in the default model.
2. NADH dehydrogenase (ubiquinone-8 & 3.5 protons), EC 1.6.5.3
   4.5 H+ [cytosol] + NADH [cytosol] + Ubiquinone-8 [cytosol] → 3.5 H+ [extracellular space] + NAD+ [cytosol] + Ubiquinol-8 [cytosol]
   Genes: NP_bin_60_GM001760 and NP_bin_60_GM001761 and NP_bin_60_GM001762
Subsystem: Oxidoreduction of electron transfer metabolites

1. Aldose 1-epimerase (galactose), EC 5.1.3.3
   Beta D-Galactose → D-Galactose  (cytosol)
   Genes: NP_bin_60_GM001253
Subsystem: Galactose metabolism

1. Glycine cleavage complex, EC 2.1.2.10
   S Aminomethyldihydrolipoylprotein CH6NS2X + 5,6,7,8-Tetrahydrofolate → Dihydrolipolprotein H2S2X + 5,10-Methylenetetrahydrofolate + Ammonium  (cytosol)
   Genes: NP_bin_60_GM000286
Subsystem: One carbon pool by folate

1. Glycerol dehydratase, EC 4.2.1.30
   Glycerol → 3-Hydroxypropanal + H2O  (cytosol)
Subsystem: Glycerolipid metabolism

1. Glycolate oxidase, EC 1.1.3.15
   Glycolate + O2 → Glyoxylate + Hydrogen peroxide  (cytosol)
   Genes: NP_bin_60_GM000594
2. (3R)-3-Hydroxybutanoyl-CoA hydro-lyase, EC 4.2.1.55
   (R)-3-Hydroxybutyryl-CoA ⇌ Crotonoyl-CoA + H2O  (cytosol)
   Genes: NP_bin_60_GM001495
Subsystem: Glyoxylate and dicarboxylate metabolism

1. Gylcine dehydrogenase (deamidating)
   Glyoxylate + H+ + NADH + Ammonium → Glycine + H2O + NAD+  (cytosol)
   Genes: NP_bin_60_GM000676
2. Oxalate decarboxylase, EC 4.1.1.2
   Oxalate + H+ → CO2 + Formate  (cytosol)
Subsystem: Photorespiration/Glyoxylate Degredation

1. Aldose 1-epimerase, EC 5.1.3.3
   Alpha D-glucose ⇌ D-Glucose  (cytosol)
   Genes: NP_bin_60_GM001253
2. NAD synthase (nh3)
   ATP + Deamino-NAD+ + Ammonium → AMP + NAD+ + Diphosphate  (cytosol)
Subsystem: Carbohydrate Metabolism

1. B-ketoacyl synthetase (palmitate, n-C16:0), EC 2.3.1.41, 2.3.1.85
   Acetyl-CoA + 20 H+ + 7 Malonyl CoA + 14 NADPH → 7 CO2 + 8 CoA + 6 H2O + Hexadecanoate (n-C16:0) + 14 NADP+  (cytosol)
   Genes: NP_bin_60_GM001490 or (NP_bin_60_GM001052 and NP_bin_60_GM001336 and NP_bin_60_GM001490) or (NP_bin_60_GM000876 and NP_bin_60_GM001052 and NP_bin_60_GM001336 and NP_bin_60_GM001490)
Subsystem: Fatty acid elongation

1. R00457
   2-Oxoglutarate + L-Lysine ⇌ L 2 Aminoadipate 6 semialdehyde + L-Glutamate  (cytosol)
Subsystem: L-alpha-aminoadipic acid (L-AAA) biosynthesis

1. LDH D1
   D-Lactate + Menaquinone 6 → Menaquinol 6 + Pyruvate  (cytosol)
   Genes: NP_bin_60_GM000594
Subsystem: Respiratory chain

1. Mannose 1 phosphate guanylyltransferase, EC 2.7.7.13
   GTP + H+ + D-Mannose 1-phosphate → GDP-D-mannose + Diphosphate  (cytosol)
   Genes: NP_bin_60_GM000257 or NP_bin_60_GM000445
Subsystem: Fructose and mannose metabolism

1. METRR
   L-Methionine ⇌ D-Methionine  (cytosol)
   Genes: NP_bin_60_GM000669
2. CYST_II
   Hydrogen sulfide + O-Phospho-L-serine → L-Cysteine + Phosphate  (cytosol)
Subsystem: Cysteine and methionine metabolism

1. NAD diphosphatase, peroxisomal
   H2O + NAD+ ⇌ AMP + NMN + 2 H+  (cytosol)
   Genes: NP_bin_60_GM001248
Subsystem: Lipid Metabolism

1. Ammomnium proton dissociation
   H+ + Ammonia ⇌ Ammonium  (cytosol)
   Genes: none (spontaneous)
Subsystem: Other

1. Nucleoside-triphosphatase (ATP), EC 3.6.1.15, 3.6.1.3, 3.6.1.5, 3.6.1.8, 3.6.3.1, 3.6.3.10, 3.6.3.11, 3.6.3.12, 3.6.3.14, 3.6.3.15, 3.6.3.16, 3.6.3.17, 3.6.3.18, 3.6.3.19, 3.6.3.2, 3.6.3.20, 3.6.3.21, 3.6.3.22, 3.6.3.23, 3.6.3.24, 3.6.3.25, 3.6.3.26, 3.6.3.27, 3.6.3.28, 3.6.3.29, 3.6.3.3, 3.6.3.30, 3.6.3.31, 3.6.3.32, 3.6.3.33, 3.6.3.34, 3.6.3.35, 3.6.3.36, 3.6.3.37, 3.6.3.38, 3.6.3.39, 3.6.3.4, 3.6.3.40, 3.6.3.41, 3.6.3.42, 3.6.3.43, 3.6.3.44, 3.6.3.46, 3.6.3.47, 3.6.3.48, 3.6.3.49, 3.6.3.5, 3.6.3.50, 3.6.3.51, 3.6.3.52, 3.6.3.53, 3.6.3.54, 3.6.3.6, 3.6.3.7, 3.6.3.8, 3.6.3.9, 3.6.4.1, 3.6.4.10, 3.6.4.11, 3.6.4.12, 3.6.4.13, 3.6.4.2, 3.6.4.3, 3.6.4.4, 3.6.4.5, 3.6.4.6, 3.6.4.7, 3.6.4.8, 3.6.4.9
   ATP + H2O → ADP + H+ + Phosphate  (cytosol)
   Genes: NP_bin_60_GM001866 or NP_bin_60_GM001984
2. ATP maintenance requirement, EC 3.6.1.15, 3.6.1.3, 3.6.1.5
   ATP + H2O → ADP + H+ + Phosphate  (cytosol)
Subsystem: Biomass and maintenance functions

1. P52O
   2-Oxoglutarate + Pyridoxamine 5'-phosphate → D-Glutamate + Pyridoxal 5'-phosphate  (cytosol)
Subsystem: Vitamin B6 metabolism

1. Propionyl-CoA carboxylase, EC 6.4.1.3
   ATP + Bicarbonate + Propanoyl-CoA → ADP + H+ + (S)-Methylmalonyl-CoA + Phosphate  (cytosol)
   Genes: NP_bin_60_GM001648
Subsystem: Propanoate metabolism

1. 4'-Phosphopantothenate:L-cysteine ligase, EC 6.3.2.5
   D-4'-Phosphopantothenate + ATP + L-Cysteine → N-((R)-4-Phosphopantothenoyl)-L-cysteine + AMP + H+ + Diphosphate  (cytosol)
   Genes: NP_bin_60_GM000886
Subsystem: CoA Biosynthesis

1. Phosphoribosylamine---glycine ligase, EC 6.3.4.13
   ATP + Glycine + 5-Phospho-beta-D-ribosylamine ⇌ ADP + N1-(5-Phospho-D-ribosyl)glycinamide + H+ + Phosphate  (cytosol)
   Genes: NP_bin_60_GM000468
Subsystem: Purine metabolism (De novo)

1. Superoxide dismutase, EC 1.15.1.1
   2 H+ + 2 Superoxide anion → Hydrogen peroxide + O2  (cytosol)
   Genes: NP_bin_60_GM001506
Subsystem: ROS Detoxification

1. Ferredoxin-sulfite reductase, EC 1.8.7.1
   6 Reduced ferredoxin + 8 H+ + Sulfite → 6 Oxidized ferredoxin + 3 H2O + Hydrogen sulfide  (cytosol)
Subsystem: Sulfur Cysteine and methionine metabolism

1. UACCpts
   H2O [cytosol] + Phosphoenolpyruvate [cytosol] + UDP-N-acetyl-3-O-(1-carboxyvinyl)-D-glucosamine [extracellular space] → 3 H+ [cytosol] + Phosphate [cytosol] + Pyruvate [cytosol] + UDP-N-acetyl-3-O-(1-carboxyvinyl)-D-glucosamine [cytosol]
Subsystem: PEP-dependent transporter

1. UDP-N-acetyl-D-glucosamine 2-epimerase (Hydrolysis), EC 3.2.1.183, 5.1.3.14, 5.1.3.7
   H2O + UDP-N-acetyl-D-glucosamine ⇌ N-Acetyl-D-mannosamine + H+ + UDP  (cytosol)
   Genes: NP_bin_60_GM000851 or NP_bin_60_GM001060
2. UDP-N-acetylglucosamine 4-epimerase, EC 5.1.3.2, 5.1.3.7
   UDP-N-acetyl-D-glucosamine ⇌ UDP-N-acetyl-D-galactosamine  (cytosol)
   Genes: NP_bin_60_GM001892
Subsystem: Aminosugar metabolism

1. UDP-N-acetylglucosamine 1-carboxyvinyltransferase
   Phosphoenolpyruvate + UDP-N-acetyl-D-glucosamine → Phosphate + UDP-N-acetyl-3-O-(1-carboxyvinyl)-D-glucosamine  (cytosol)
   Genes: NP_bin_60_GM001340
Subsystem: Cell Wall/Membrane/Envelope Metabolism

1. Cation Diffusion Facilitator (Cdf) Tcdb:2.A.4.2.3
   Zinc [extracellular space] → Zinc [cytosol]
   Genes: NP_bin_60_GM001252
Subsystem: Channel-type facilitator

1. MDHy, EC 1.1.1.299, 1.1.1.82
   L-Malate + NADP+ ⇌ H+ + NADPH + Oxaloacetate  (cytosol)
Subsystem: Vitamins & Cofactor Biosynthesis

1. Glutamate synthase (ferredoxin)
   2-Oxoglutarate + 2 Reduced ferredoxin + L-Glutamine + 2 H+ ⇌ 2 Oxidized ferredoxin + 2 L-Glutamate  (cytosol)
Subsystem: Amino acid metabolism: Alanine, Aspartate and Glutamate metabolism

1. Anthranilate synthase 2, EC 4.1.3.27
   Chorismate + Ammonium → Anthranilate + H2O + H+ + Pyruvate  (cytosol)
Subsystem: Phenylalanine, tyrosine and tryptophan biosynthesis

1. 5,10-methylenetetrahydrofolate reductase (Ferredoxin) Electron bifurcating
   Ferredoxin (oxidized form 4:2) + H+ + 5,10-Methylenetetrahydrofolate + 2 NADH ⇌ 5-Methyltetrahydrofolate + Ferredoxin (reduced form 4:2) + 2 NAD+  (cytosol)
Subsystem: Wood Ljungadhl Pathway

1. Dimethylbenzimidazole-riboflavin conversion
   5,6-Dimethylbenzimidazole + H2O + Ammonium + Nicotinate D-ribonucleotide + 3 O2 → 3 Formate + 5 H+ + Phosphate + Riboflavin C17H20N4O6  (cytosol)
Subsystem: Riboflavin metabolism

1. IP3DH
   3-Carboxy-3-hydroxy-4-methylpentanoate → 3-Carboxy-2-hydroxy-4-methylpentanoate + H2O  (cytosol)
Subsystem: Valine, leucine and isoleucine biosynthesis